Metabolic pathways - Neisseria animalis (part 5 of 5)
KEGG pathway naq01100
Organism: Neisseria animalis (Prokaryotes > Bacteria > Betaproteobacteria > Neisseria)
Genes are placed on KEGG's reference pathway by orthology. The organism may not use every step.

[Further reactions]
- 2-Polyprenyl-6-methoxy-1,4-benzoquinone <=> 2-Polyprenyl-3-methyl-6-methoxy-1,4-benzoquinone. 2-Polyprenyl-6-methoxy-1,4-benzoquinone + S-Adenosyl-L-methionine <=> 2-Polyprenyl-3-methyl-6-methoxy-1,4-benzoquinone + S-Adenosyl-L-homocysteine (R08774). Catalysed by demethylmenaquinone methyltransferase / 2-methoxy-6-polyprenyl-1,4-benzoquinol methylase: ubiE.
- meso-2,6-Diaminoheptanedioate <=> UDP-N-acetylmuramoyl-L-alanyl-gamma-D-glutamyl-meso-2,6-diaminopimelate. ATP + UDP-N-acetylmuramoyl-L-alanyl-D-glutamate + meso-2,6-Diaminoheptanedioate <=> ADP + Orthophosphate + UDP-N-acetylmuramoyl-L-alanyl-gamma-D-glutamyl-meso-2,6-diaminopimelate (R02788, EC 6.3.2.13). Catalysed by UDP-N-acetylmuramoyl-L-alanyl-D-glutamate--2,6-diaminopimelate ligase: D0T90_03685.
- UDP-N-acetylmuramoyl-L-alanyl-gamma-D-glutamyl-meso-2,6-diaminopimelate <=> UDP-N-acetylmuramoyl-L-alanyl-D-glutamyl-6-carboxy-L-lysyl-D-alanyl-D-alanine. ATP + UDP-N-acetylmuramoyl-L-alanyl-gamma-D-glutamyl-meso-2,6-diaminopimelate + D-Alanyl-D-alanine <=> ADP + Orthophosphate + UDP-N-acetylmuramoyl-L-alanyl-D-glutamyl-6-carboxy-L-lysyl-D-alanyl-D-alanine (R04617, EC 6.3.2.10). Catalysed by UDP-N-acetylmuramoyl-tripeptide--D-alanyl-D-alanine ligase: D0T90_03670.
- UDP-N-acetylmuramoyl-L-alanyl-D-glutamyl-6-carboxy-L-lysyl-D-alanyl-D-alanine <=> Undecaprenyl-diphospho-N-acetylmuramoyl-L-alanyl-D-glutamyl-meso-2,6-diaminopimeloyl-D-alanyl-D-alanine. UDP-N-acetylmuramoyl-L-alanyl-D-glutamyl-6-carboxy-L-lysyl-D-alanyl-D-alanine + di-trans,poly-cis-Undecaprenyl phosphate <=> UMP + Undecaprenyl-diphospho-N-acetylmuramoyl-L-alanyl-D-glutamyl-meso-2,6-diaminopimeloyl-D-alanyl-D-alanine (R05630, EC 2.7.8.13). Catalysed by phospho-N-acetylmuramoyl-pentapeptide-transferase: D0T90_03665.
- Undecaprenyl-diphospho-N-acetylmuramoyl-L-alanyl-D-glutamyl-meso-2,6-diaminopimeloyl-D-alanyl-D-alanine <=> Undecaprenyl-diphospho-N-acetylmuramoyl-(N-acetylglucosamine)-L-alanyl-D-glutamyl-meso-2,6-diaminopimeloyl-D-alanyl-D-alanine. Undecaprenyl-diphospho-N-acetylmuramoyl-L-alanyl-D-glutamyl-meso-2,6-diaminopimeloyl-D-alanyl-D-alanine + UDP-N-acetyl-alpha-D-glucosamine <=> Undecaprenyl-diphospho-N-acetylmuramoyl-(N-acetylglucosamine)-L-alanyl-D-glutamyl-meso-2,6-diaminopimeloyl-D-alanyl-D-alanine + UDP (R05032, EC 2.4.1.227). Catalysed by UDP-N-acetylglucosamine--N-acetylmuramyl-(pentapeptide) pyrophosphoryl-undecaprenol N-acetylglucosamine transferase: murG (D0T90_03645).
- Sucrose <=> D-Fructose. Sucrose + Amylose <=> D-Fructose + Amylose (R01823, EC 2.4.1.4). Catalysed by amylosucrase: D0T90_01440.
- D-Glucuronolactone <=> D-Glucarate. D-Glucuronolactone + NAD+ + 2 H2O <=> D-Glucarate + NADH + H+ (R02957, EC 1.2.1.3). Catalysed by aldehyde dehydrogenase (NAD+): D0T90_07360.
- O-Succinyl-L-homoserine <=> 2-Oxobutanoate. O-Succinyl-L-homoserine + H2O <=> 2-Oxobutanoate + Succinate + Ammonia (R00999, EC 2.5.1.48). Catalysed by cystathionine gamma-synthase: D0T90_01355.
- O-Succinyl-L-homoserine <=> L-Homocysteine. O-Succinyl-L-homoserine + Hydrogen sulfide <=> L-Homocysteine + Succinate (R01288, EC 2.5.1.48, 2.5.1.-). Catalysed by cystathionine gamma-synthase: D0T90_01355; O-succinylhomoserine sulfhydrylase: metZ (D0T90_01770).
- Indole-3-acetaldehyde <=> Indole-3-acetate. Indole-3-acetaldehyde + NAD+ + H2O <=> Indole-3-acetate + NADH + H+ (R02678, EC 1.2.1.3). Catalysed by aldehyde dehydrogenase (NAD+): D0T90_07360.
- 3-Hydroxyanthranilate <=> Cinnavalininate. 2 3-Hydroxyanthranilate + 4 Oxygen <=> Cinnavalininate + 2 Superoxide + 2 Hydrogen peroxide + 2 H+ (R02670, EC 1.11.1.6). Catalysed by catalase: D0T90_02905.
- Nicotinate D-ribonucleotide <=> Nicotinate. Nicotinate D-ribonucleotide + Diphosphate + ADP + Orthophosphate <=> Nicotinate + 5-Phospho-alpha-D-ribose 1-diphosphate + ATP + H2O + H+ (R01724, EC 6.3.4.21). Catalysed by nicotinate phosphoribosyltransferase: pncB (D0T90_09365).
- Nicotinate <=> Nicotinamide. Nicotinamide + H2O <=> Nicotinate + Ammonia (R01268, EC 3.5.1.19). Catalysed by nicotinamidase/pyrazinamidase: D0T90_04760.
- Nicotinate D-ribonucleotide <=> Nicotinate D-ribonucleoside. Nicotinate D-ribonucleotide + H2O <=> Nicotinate D-ribonucleoside + Orthophosphate (R03346, EC 3.1.3.5). Catalysed by 5'/3'-nucleotidase: surE.
- NAD+ <=> NADP+. ATP + NAD+ <=> ADP + NADP+ (R00104, EC 2.7.1.23). Catalysed by NAD+ kinase: D0T90_07675.
- dGDP <=> dGTP. dGTP + Pyruvate <=> dGDP + Phosphoenolpyruvate (R01858, EC 2.7.1.40). Catalysed by pyruvate kinase: pyk.
- dGDP <=> dGMP. ATP + dGMP <=> ADP + dGDP (R02090, EC 2.7.4.8). Catalysed by guanylate kinase: D0T90_01130.
- dCDP <=> dCMP. ATP + dCMP <=> ADP + dCDP (R01665, EC 2.7.4.25). Catalysed by CMP/dCMP kinase: D0T90_00940.
- L-Alanine <=> D-Alanine (R00401, EC 5.1.1.1). Catalysed by alanine racemase: alr (D0T90_01580).
- L-Arginine <=> D-Arginine (R00567, EC 5.1.1.10). Catalysed by amino-acid racemase: D0T90_06675.
- Indole <=> L-Tryptophan. L-Serine + Indole <=> L-Tryptophan + H2O (R00674, EC 4.2.1.20). Catalysed by tryptophan synthase alpha chain: D0T90_07985; tryptophan synthase beta chain: trpB.
- Pyridoxal phosphate <=> Pyridoxamine phosphate. Pyridoxamine phosphate + H2O + Oxygen <=> Pyridoxal phosphate + Ammonia + Hydrogen peroxide (R00277, EC 1.4.3.5). Catalysed by pyridoxamine 5'-phosphate oxidase: pdxH.
- D-Gluconic acid <=> 6-Phospho-D-gluconate. ATP + D-Gluconic acid <=> ADP + 6-Phospho-D-gluconate (R01737, EC 2.7.1.12). Catalysed by gluconokinase: D0T90_06375.
- O-Phospho-L-serine <=> L-Cysteine. O-Phospho-L-serine + Hydrogen sulfide <=> L-Cysteine + Orthophosphate (R07274, EC 2.5.1.47). Catalysed by cysteine synthase: cysK.
- Thiamine <=> 5-(2-Hydroxyethyl)-4-methylthiazole + 4-Amino-5-hydroxymethyl-2-methylpyrimidine. Thiamine + H2O <=> 4-Amino-5-hydroxymethyl-2-methylpyrimidine + 5-(2-Hydroxyethyl)-4-methylthiazole + H+ (R02133, EC 3.5.99.2). Catalysed by thiaminase (transcriptional activator TenA): tenA (D0T90_09270).
- 4-Amino-5-aminomethyl-2-methylpyrimidine <=> 4-Amino-5-hydroxymethyl-2-methylpyrimidine. 4-Amino-5-aminomethyl-2-methylpyrimidine + H2O <=> 4-Amino-5-hydroxymethyl-2-methylpyrimidine + Ammonia (R09993, EC 3.5.99.2). Catalysed by thiaminase (transcriptional activator TenA): tenA.
- dTTP <=> dTMP. dTTP + H2O <=> dTMP + Diphosphate (R11323, EC 3.6.1.-). Catalysed by nucleoside triphosphate pyrophosphatase: D0T90_01155.
- Thymidine <=> dTMP. dTMP + H2O <=> Thymidine + Orthophosphate (R01569, EC 3.1.3.5). Catalysed by 5'/3'-nucleotidase: surE.
- Biotin <=> Biotinyl-5'-AMP. ATP + Biotin <=> Diphosphate + Biotinyl-5'-AMP (R01074, EC 6.3.4.15). Catalysed by biotin---[acetyl-CoA-carboxylase] ligase / type III pantothenate kinase: D0T90_07050.
- Biotinyl-5'-AMP <=> Holo-[carboxylase]. Biotinyl-5'-AMP + Apo-[carboxylase] <=> AMP + Holo-[carboxylase] (R05145, EC 6.3.4.15). Catalysed by biotin---[acetyl-CoA-carboxylase] ligase / type III pantothenate kinase: D0T90_07050.
- HCO3- <=> CO2. HCO3- + H+ <=> CO2 + H2O (R10092, EC 4.2.1.1). Catalysed by carbonic anhydrase: D0T90_05390.
- Tetrahydrobiopterin <=> 7,8-Dihydrobiopterin. Tetrahydrobiopterin + NADP+ <=> 7,8-Dihydrobiopterin + NADPH + H+ (R11765, EC 1.5.1.3). Catalysed by dihydrofolate reductase: D0T90_04710.
- O-Acetyl-L-serine <=> S-Sulfo-L-cysteine. O-Acetyl-L-serine + Thiosulfate <=> S-Sulfo-L-cysteine + Acetate (R03132, EC 2.5.1.144). Catalysed by S-sulfo-L-cysteine synthase (O-acetyl-L-serine-dependent): cysM (D0T90_05575).
- Reduced FMN <=> FMN. Reduced FMN + NADP+ <=> FMN + NADPH + H+ (R05706, EC 1.5.1.38). Catalysed by FMN reductase (NADPH): D0T90_02915.
- Reduced FMN <=> Prenylated FMNH2. Dimethylallyl phosphate + Reduced FMN <=> Prenylated FMNH2 + Orthophosphate (R11225, EC 2.5.1.129). Catalysed by flavin prenyltransferase: D0T90_04175.
- 2-Hydroxy-5-carboxymethylmuconate semialdehyde <=> 5-Carboxymethyl-2-hydroxymuconate. 2-Hydroxy-5-carboxymethylmuconate semialdehyde + NADP+ + H2O <=> 5-Carboxymethyl-2-hydroxymuconate + NADPH + H+ (R04419, EC 1.1.1.312). Catalysed by 2-hydroxy-4-carboxymuconate semialdehyde hemiacetal dehydrogenase: D0T90_09300.
- S-(Hydroxymethyl)glutathione <=> S-Formylglutathione. S-(Hydroxymethyl)glutathione + NAD+ <=> S-Formylglutathione + NADH + H+ (R06983, EC 1.1.1.284). Catalysed by S-(hydroxymethyl)glutathione dehydrogenase / alcohol dehydrogenase: D0T90_00265.
- S-Formylglutathione <=> Formate. S-Formylglutathione + H2O <=> Formate + Glutathione (R00527, EC 3.1.2.12). Catalysed by S-formylglutathione hydrolase: fghA (D0T90_09690).
- Molybdoenzyme molybdenum cofactor <=> Guanylyl molybdenum cofactor. Molybdoenzyme molybdenum cofactor + GTP <=> Guanylyl molybdenum cofactor + Diphosphate (R11581, EC 2.7.7.77). Catalysed by molybdenum cofactor guanylyltransferase: D0T90_10010.
- Propanoate <=> Propanoyl phosphate. ATP + Propanoate <=> ADP + Propanoyl phosphate (R01353, EC 2.7.2.1). Catalysed by acetate kinase: D0T90_09040.
- myo-Inositol 4-phosphate <=> myo-Inositol. myo-Inositol 4-phosphate + H2O <=> myo-Inositol + Orthophosphate (R01186, EC 3.1.3.25). Catalysed by myo-inositol-1(or 4)-monophosphatase: D0T90_01515, D0T90_01905.
- 4-Aminobutyraldehyde <=> 4-Aminobutanoate. 4-Aminobutyraldehyde + NADP+ + H2O <=> 4-Aminobutanoate + NADPH + H+ (R01986, EC 1.2.1.3). Catalysed by aldehyde dehydrogenase (NAD+): D0T90_07360.
- 4-Aminobutyraldehyde <=> 4-Aminobutanoate. 4-Aminobutyraldehyde + NAD+ + H2O <=> 4-Aminobutanoate + NADH + H+ (R02549, EC 1.2.1.3). Catalysed by aldehyde dehydrogenase (NAD+): D0T90_07360.
- 3,4-Dihydroxymandelaldehyde <=> 3,4-Dihydroxyphenylethyleneglycol. 3,4-Dihydroxyphenylethyleneglycol + NAD+ <=> 3,4-Dihydroxymandelaldehyde + NADH + H+ (R04880, EC 1.1.1.1). Catalysed by S-(hydroxymethyl)glutathione dehydrogenase / alcohol dehydrogenase: D0T90_00265; alcohol dehydrogenase, propanol-preferring: adhP.
- L-Glutamate 5-semialdehyde <=> L-Glutamate. L-Glutamate 5-semialdehyde + NAD+ + H2O <=> L-Glutamate + NADH + H+ (R00245, EC 1.2.1.88). Catalysed by RHH-type transcriptional regulator, proline utilization regulon repressor / proline dehydrogenase / delta 1-pyrroline-5-carboxylate dehydrogenase: putA.
- Parapyruvate <=> Pyruvate. Parapyruvate <=> 2 Pyruvate (R00008, EC 4.1.3.17). Catalysed by 4-hydroxy-4-methyl-2-oxoglutarate aldolase: ligK (D0T90_09325).
- sn-Glycerol 3-phosphate <=> Glycerone phosphate. sn-Glycerol 3-phosphate + NAD+ <=> Glycerone phosphate + NADH + H+ (R00842, EC 1.1.1.94). Catalysed by glycerol-3-phosphate dehydrogenase (NAD(P)+): D0T90_06095.
- sn-Glycerol 3-phosphate <=> Glycerone phosphate. sn-Glycerol 3-phosphate + NADP+ <=> Glycerone phosphate + NADPH + H+ (R00844, EC 1.1.1.94). Catalysed by glycerol-3-phosphate dehydrogenase (NAD(P)+): D0T90_06095.
- sn-Glycerol 3-phosphate <=> 1-Acyl-sn-glycerol 3-phosphate. Acyl phosphate + sn-Glycerol 3-phosphate <=> 1-Acyl-sn-glycerol 3-phosphate + Orthophosphate (R12241, EC 2.3.1.275). Catalysed by acyl phosphate:glycerol-3-phosphate acyltransferase: plsY (D0T90_10375).
- 1-Organyl-2-lyso-sn-glycero-3-phosphocholine <=> 1-Radyl-2-acyl-sn-glycero-3-phosphocholine. 1-Radyl-2-acyl-sn-glycero-3-phosphocholine + H2O <=> 1-Organyl-2-lyso-sn-glycero-3-phosphocholine + Carboxylate (R07387, EC 3.1.1.4). Catalysed by phospholipase A1/A2: D0T90_07240.
- 1,2-Diacyl-sn-glycerol <=> Phosphatidate. ATP + 1,2-Diacyl-sn-glycerol <=> ADP + Phosphatidate (R02240, EC 2.7.1.107). Catalysed by diacylglycerol kinase (ATP): D0T90_07965.
- CDP-diacylglycerol <=> Phosphatidylglycerophosphate. CDP-diacylglycerol + sn-Glycerol 3-phosphate <=> CMP + Phosphatidylglycerophosphate (R01801, EC 2.7.8.5). Catalysed by CDP-diacylglycerol---glycerol-3-phosphate 3-phosphatidyltransferase: pgsA (D0T90_07565).
- Cardiolipin <=> Phosphatidylglycerol. 2 Phosphatidylglycerol <=> Cardiolipin + Glycerol (R07390, EC 2.7.8.-). Catalysed by cardiolipin synthase A/B: cls (D0T90_09750).
- Cardiolipin <=> Phosphatidylglycerol. Phosphatidylglycerol + Phosphatidylethanolamine <=> Cardiolipin + Ethanolamine (R11062, EC 2.7.8.-). Catalysed by cardiolipin synthase C: family.
- D-Glucose 6-phosphate <=> D-Glucose. ATP + D-Glucose <=> ADP + D-Glucose 6-phosphate (R00299, EC 2.7.1.2). Catalysed by glucokinase: D0T90_07310.
- D-Glucose 6-phosphate <=> D-Fructose 6-phosphate (R00771, EC 5.3.1.9). Catalysed by glucose-6-phosphate isomerase: D0T90_05880, D0T90_07320.
- Cys-Gly <=> Glycine + L-Cysteine. Cys-Gly + H2O <=> L-Cysteine + Glycine (R00899, EC 3.4.11.1, 3.4.11.2). Catalysed by leucyl aminopeptidase: D0T90_02105; aminopeptidase N: pepN (D0T90_01870).
- Glutathione <=> R-S-Glutathione. RX + Glutathione <=> Halide + R-S-Glutathione (R03522, EC 2.5.1.18). Catalysed by glutathione S-transferase: D0T90_10730.
- R-S-Cysteinylglycine <=> S-Substituted L-cysteine. R-S-Cysteinylglycine + H2O <=> S-Substituted L-cysteine + Glycine (R04951, EC 3.4.11.1, 3.4.11.2). Catalysed by leucyl aminopeptidase: D0T90_02105; aminopeptidase N: pepN.
- Glutathione disulfide <=> Glutathione. Hydrogen peroxide + 2 Glutathione <=> Glutathione disulfide + 2 H2O (R00274, EC 1.11.1.9). Catalysed by glutathione peroxidase: D0T90_07775.
- Glutathione disulfide <=> Glutathione. 2 Glutathione + ROOH <=> Glutathione disulfide + H2O + ROH (R12578, EC 1.11.1.27). Catalysed by glutathione-dependent peroxiredoxin: D0T90_08535.
- Nitroalkane <=> Nitrite. Ethylnitronate + Oxygen + Reduced FMN <=> Acetaldehyde + Nitrite + FMN + H2O (R00025, EC 1.13.12.16). Catalysed by nitronate monooxygenase: D0T90_00645.
- 4-Carboxy-4-hydroxy-2-oxoadipate <=> Oxaloacetate. 4-Carboxy-4-hydroxy-2-oxoadipate <=> Oxaloacetate + Pyruvate (R00350, EC 4.1.3.17). Catalysed by 4-hydroxy-4-methyl-2-oxoglutarate aldolase: ligK.
- 4-Hydroxy-2-oxoglutarate <=> Glyoxylate. 4-Hydroxy-2-oxoglutarate <=> Pyruvate + Glyoxylate (R00470, EC 4.1.3.42). Catalysed by 2-dehydro-3-deoxyphosphogluconate aldolase / (4S)-4-hydroxy-2-oxoglutarate aldolase: D0T90_07290.
- L-Asparagine <=> L-Aspartate. L-Asparagine + H2O <=> L-Aspartate + Ammonia (R00485, EC 3.5.1.1). Catalysed by L-asparaginase: D0T90_01340.
- ITP <=> IMP. ITP + H2O <=> IMP + Diphosphate (R00720, EC 3.6.1.66). Catalysed by XTP/dITP diphosphohydrolase: rdgB.
- ITP <=> IDP. ATP + IDP <=> ADP + ITP (R00722, EC 2.7.4.6). Catalysed by nucleoside-diphosphate kinase: D0T90_00920.
- Ethanol <=> Acetaldehyde. Ethanol + NADP+ <=> Acetaldehyde + NADPH + H+ (R00746, EC 1.1.1.2). Catalysed by alcohol dehydrogenase (NADP+): D0T90_05810.
- Ethanol <=> Acetaldehyde. Ethanol + NAD+ <=> Acetaldehyde + NADH + H+ (R00754, EC 1.1.1.1). Catalysed by S-(hydroxymethyl)glutathione dehydrogenase / alcohol dehydrogenase: D0T90_00265; alcohol dehydrogenase, propanol-preferring: adhP.
- ADP-ribose <=> D-Ribose 5-phosphate. ADP-ribose + H2O <=> AMP + D-Ribose 5-phosphate (R01054, EC 3.6.1.13, 3.6.1.-). Catalysed by ADP-ribose diphosphatase: D0T90_09450.
- Acyl-[acyl-carrier protein] <=> trans-2,3-Dehydroacyl-[acyl-carrier protein]. Acyl-[acyl-carrier protein] + NADP+ <=> trans-2,3-Dehydroacyl-[acyl-carrier protein] + NADPH + H+ (R01404, EC 1.3.1.10). Catalysed by enoyl-[acyl-carrier protein] reductase I: fabI.
- Deoxycytidine <=> dCMP. dCMP + H2O <=> Deoxycytidine + Orthophosphate (R01664, EC 3.1.3.5). Catalysed by 5'/3'-nucleotidase: surE.
- Pyridoxal <=> Pyridoxamine. Pyridoxamine + H2O + Oxygen <=> Pyridoxal + Ammonia + Hydrogen peroxide (R01710, EC 1.4.3.5). Catalysed by pyridoxamine 5'-phosphate oxidase: pdxH.
- Pyridoxal <=> Pyridoxine. Pyridoxine + Oxygen <=> Pyridoxal + Hydrogen peroxide (R01711, EC 1.4.3.5). Catalysed by pyridoxamine 5'-phosphate oxidase: pdxH.
- (R)-S-Lactoylglutathione <=> (R)-Lactate. (R)-S-Lactoylglutathione + H2O <=> Glutathione + (R)-Lactate (R01736, EC 3.1.2.6). Catalysed by hydroxyacylglutathione hydrolase: D0T90_04250, gloB (D0T90_10620).
- O-Acetyl-L-homoserine <=> L-Homoserine. Acetyl-CoA + L-Homoserine <=> CoA + O-Acetyl-L-homoserine (R01776, EC 2.3.1.31). Catalysed by homoserine O-acetyltransferase/O-succinyltransferase: D0T90_09880.
- O-Acetyl-L-homoserine <=> L-Homocysteine. O-Acetyl-L-homoserine + Thiosulfate + Thioredoxin + H+ <=> L-Homocysteine + Sulfite + Thioredoxin disulfide + Acetate (R02026). Catalysed by cystathionine gamma-synthase: D0T90_01355.
- Imidazole-4-acetaldehyde <=> Imidazole-4-acetate. Imidazole-4-acetaldehyde + NAD+ + H2O <=> Imidazole-4-acetate + NADH + H+ (R04065, EC 1.2.1.3). Catalysed by aldehyde dehydrogenase (NAD+): D0T90_07360.
- Arachidonate <=> Phosphatidylcholine. Phosphatidylcholine + H2O <=> 1-Acyl-sn-glycero-3-phosphocholine + Arachidonate (R01317, EC 3.1.1.4). Catalysed by phospholipase A1/A2: D0T90_07240.
- Nicotinamide-beta-riboside <=> Nicotinamide D-ribonucleotide. Nicotinamide D-ribonucleotide + H2O <=> Nicotinamide-beta-riboside + Orthophosphate (R02323, EC 3.1.3.5). Catalysed by 5'/3'-nucleotidase: surE.
- Nicotinamide D-ribonucleotide <=> NAD+. ATP + Nicotinamide D-ribonucleotide <=> Diphosphate + NAD+ (R00137, EC 2.7.7.18). Catalysed by nicotinate-nucleotide adenylyltransferase: nadD.
- Nicotinamide D-ribonucleotide <=> Nicotinate D-ribonucleotide. Nicotinamide D-ribonucleotide + H2O <=> Nicotinate D-ribonucleotide + Ammonia (R02322, EC 3.5.1.42). Catalysed by nicotinamide-nucleotide amidase: D0T90_05370.
- Deoxyuridine <=> dUMP. dUMP + H2O <=> Deoxyuridine + Orthophosphate (R02102, EC 3.1.3.5). Catalysed by 5'/3'-nucleotidase: surE.
- (R)-S-Lactoylglutathione <=> Methylglyoxal. (R)-S-Lactoylglutathione <=> Glutathione + Methylglyoxal (R02530, EC 4.4.1.5). Catalysed by lactoylglutathione lyase: gloA (D0T90_00430).
- beta-D-Fructose 6-phosphate <=> alpha-D-Glucose 6-phosphate. alpha-D-Glucose 6-phosphate <=> beta-D-Fructose 6-phosphate (R02740, EC 5.3.1.9). Catalysed by glucose-6-phosphate isomerase: D0T90_05880, D0T90_07320.
- 3-Oxoacyl-[acyl-carrier protein] <=> (3R)-3-Hydroxyacyl-[acyl-carrier protein]. (3R)-3-Hydroxyacyl-[acyl-carrier protein] + NADP+ <=> 3-Oxoacyl-[acyl-carrier protein] + NADPH + H+ (R02767, EC 1.1.1.100). Catalysed by 3-oxoacyl-[acyl-carrier protein] reductase: fabG.
- (3R)-3-Hydroxyacyl-[acyl-carrier protein] <=> trans-2,3-Dehydroacyl-[acyl-carrier protein]. (3R)-3-Hydroxyacyl-[acyl-carrier protein] <=> trans-2,3-Dehydroacyl-[acyl-carrier protein] + H2O (R10208, EC 4.2.1.59). Catalysed by 3-hydroxyacyl-[acyl-carrier-protein] dehydratase: fabZ.
- UDP-N-acetylmuramoyl-L-alanine <=> UDP-N-acetylmuramoyl-L-alanyl-D-glutamate. ATP + UDP-N-acetylmuramoyl-L-alanine + D-Glutamate <=> ADP + Orthophosphate + UDP-N-acetylmuramoyl-L-alanyl-D-glutamate (R02783, EC 6.3.2.9). Catalysed by UDP-N-acetylmuramoylalanine--D-glutamate ligase: D0T90_03655.
- UDP-N-acetylmuramoyl-L-alanyl-gamma-D-glutamyl-L-lysine <=> UDPMurNAc(oyl-L-Ala-D-gamma-Glu-L-Lys-D-Ala-D-Ala). ATP + UDP-N-acetylmuramoyl-L-alanyl-gamma-D-glutamyl-L-lysine + D-Alanyl-D-alanine <=> ADP + Orthophosphate + UDPMurNAc(oyl-L-Ala-D-gamma-Glu-L-Lys-D-Ala-D-Ala) (R04573, EC 6.3.2.10). Catalysed by UDP-N-acetylmuramoyl-tripeptide--D-alanyl-D-alanine ligase: D0T90_03670.
- UDPMurNAc(oyl-L-Ala-D-gamma-Glu-L-Lys-D-Ala-D-Ala) <=> MurAc(oyl-L-Ala-D-gamma-Glu-L-Lys-D-Ala-D-Ala)-diphospho-undecaprenol. UDPMurNAc(oyl-L-Ala-D-gamma-Glu-L-Lys-D-Ala-D-Ala) + di-trans,poly-cis-Undecaprenyl phosphate <=> UMP + MurAc(oyl-L-Ala-D-gamma-Glu-L-Lys-D-Ala-D-Ala)-diphospho-undecaprenol (R05629, EC 2.7.8.13). Catalysed by phospho-N-acetylmuramoyl-pentapeptide-transferase: D0T90_03665.
- MurAc(oyl-L-Ala-D-gamma-Glu-L-Lys-D-Ala-D-Ala)-diphospho-undecaprenol <=> Undecaprenyl-diphospho-N-acetylmuramoyl-(N-acetylglucosamine)-L-alanyl-gamma-D-glutamyl-L-lysyl-D-alanyl-D-alanine. MurAc(oyl-L-Ala-D-gamma-Glu-L-Lys-D-Ala-D-Ala)-diphospho-undecaprenol + UDP-N-acetyl-alpha-D-glucosamine <=> Undecaprenyl-diphospho-N-acetylmuramoyl-(N-acetylglucosamine)-L-alanyl-gamma-D-glutamyl-L-lysyl-D-alanyl-D-alanine + UDP (R05662, EC 2.4.1.227). Catalysed by UDP-N-acetylglucosamine--N-acetylmuramyl-(pentapeptide) pyrophosphoryl-undecaprenol N-acetylglucosamine transferase: murG.
- XTP <=> Xanthosine 5'-phosphate. XTP + H2O <=> Xanthosine 5'-phosphate + Diphosphate (R02720, EC 3.6.1.66). Catalysed by XTP/dITP diphosphohydrolase: rdgB.
- Pantetheine <=> Pantetheine 4'-phosphate. ATP + Pantetheine <=> ADP + Pantetheine 4'-phosphate (R02971, EC 2.7.1.33). Catalysed by biotin---[acetyl-CoA-carboxylase] ligase / type III pantothenate kinase: D0T90_07050.
- UDP-N-acetylmuramoyl-L-alanine <=> UDP-N-acetylmuramate. ATP + UDP-N-acetylmuramate + L-Alanine <=> ADP + Orthophosphate + UDP-N-acetylmuramoyl-L-alanine (R03193, EC 6.3.2.8). Catalysed by UDP-N-acetylmuramate--alanine ligase: D0T90_03510.
- O-Acetyl-L-homoserine <=> L-Cystathionine. O-Acetyl-L-homoserine + L-Cysteine <=> L-Cystathionine + Acetate (R03217, EC 2.5.1.48). Catalysed by cystathionine gamma-synthase: D0T90_01355.
- 4-Trimethylammoniobutanal <=> 4-Trimethylammoniobutanoate. 4-Trimethylammoniobutanal + NAD+ + H2O <=> 4-Trimethylammoniobutanoate + NADH + H+ (R03283, EC 1.2.1.3). Catalysed by aldehyde dehydrogenase (NAD+): D0T90_07360.
- 3-Hydroxyphenylacetate <=> 3,4-Dihydroxyphenylacetate. 3-Hydroxyphenylacetate + Oxygen + NADH + H+ <=> 3,4-Dihydroxyphenylacetate + NAD+ + H2O (R03299, EC 1.14.14.9). Catalysed by flavin reductase (NADH): hpaC.
- 3'-AMP <=> Adenosine. 3'-AMP + H2O <=> Adenosine + Orthophosphate (R01562, EC 3.1.3.6). Catalysed by 5'/3'-nucleotidase: surE.
- 3'-UMP <=> Uridine. 3'-UMP + H2O <=> Uridine + Orthophosphate (R01877, EC 3.1.3.6). Catalysed by 5'/3'-nucleotidase: surE.
- Carbamate <=> Carbamoyl phosphate. ATP + Carbamate <=> ADP + Carbamoyl phosphate (R01395, EC 6.3.5.5). Catalysed by carbamoyl-phosphate synthase large subunit: D0T90_03245, D0T90_03870; carbamoyl-phosphate synthase small subunit: D0T90_03865.
- Linoleate <=> Phosphatidylcholine. Phosphatidylcholine + H2O <=> 1-Acyl-sn-glycero-3-phosphocholine + Linoleate (R07064, EC 3.1.1.4). Catalysed by phospholipase A1/A2: D0T90_07240.
- Glutaminyl-tRNA <=> L-Glutamine. ATP + L-Glutamine + tRNA(Gln) <=> AMP + Diphosphate + Glutaminyl-tRNA (R03652, EC 6.1.1.18). Catalysed by glutaminyl-tRNA synthetase: D0T90_01565.
- Phylloquinone <=> Phylloquinol. Phylloquinone + NADH + H+ <=> Phylloquinol + NAD+ (R03816, EC 1.6.5.2). Catalysed by NAD(P)H dehydrogenase (quinone): D0T90_07390.
- Glutaminyl-tRNA <=> L-Glutamyl-tRNA(Gln). Glutaminyl-tRNA + L-Glutamate + Orthophosphate + ADP <=> L-Glutamyl-tRNA(Gln) + L-Glutamine + ATP + H2O (R03905, EC 6.3.5.7). Catalysed by aspartyl-tRNA(Asn)/glutamyl-tRNA(Gln) amidotransferase subunit A: gatA (D0T90_07485); aspartyl-tRNA(Asn)/glutamyl-tRNA(Gln) amidotransferase subunit B: gatB (D0T90_07475); aspartyl-tRNA(Asn)/glutamyl-tRNA(Gln) amidotransferase subunit C: gatC (D0T90_07490).
- 3'-CMP <=> Cytidine. 3'-CMP + H2O <=> Cytidine + Orthophosphate (R02370, EC 3.1.3.6). Catalysed by 5'/3'-nucleotidase: surE.
- 2-Hydroxy-2-hydropyrone-4,6-dicarboxylate <=> 2-Pyrone-4,6-dicarboxylate. 2-Hydroxy-2-hydropyrone-4,6-dicarboxylate + NAD+ <=> 2-Pyrone-4,6-dicarboxylate + NADH + H+ (R04278, EC 1.1.1.312). Catalysed by 2-hydroxy-4-carboxymuconate semialdehyde hemiacetal dehydrogenase: D0T90_09300.
- 2-Pyrone-4,6-dicarboxylate <=> (1E)-4-Oxobut-1-ene-1,2,4-tricarboxylate. 2-Pyrone-4,6-dicarboxylate + H2O <=> (1E)-4-Oxobut-1-ene-1,2,4-tricarboxylate (R04277, EC 3.1.1.57). Catalysed by 2-pyrone-4,6-dicarboxylate lactonase: D0T90_09315.
- (1E)-4-Oxobut-1-ene-1,2,4-tricarboxylate <=> (1E,3E)-4-Hydroxybuta-1,3-diene-1,2,4-tricarboxylate (R07839, EC 5.3.2.8). Catalysed by 4-oxalomesaconate tautomerase: D0T90_09285.
- 2-Hydroxy-2-hydropyrone-4,6-dicarboxylate <=> 2-Pyrone-4,6-dicarboxylate. 2-Hydroxy-2-hydropyrone-4,6-dicarboxylate + NADP+ <=> 2-Pyrone-4,6-dicarboxylate + NADPH + H+ (R04279, EC 1.1.1.312). Catalysed by 2-hydroxy-4-carboxymuconate semialdehyde hemiacetal dehydrogenase: D0T90_09300.
- 4-Carboxy-4-hydroxy-2-oxoadipate <=> (1E)-4-Oxobut-1-ene-1,2,4-tricarboxylate. 4-Carboxy-4-hydroxy-2-oxoadipate <=> (1E)-4-Oxobut-1-ene-1,2,4-tricarboxylate + H2O (R04478, EC 4.2.1.83). Catalysed by 4-oxalmesaconate hydratase: D0T90_09330.
- 5-Hydroxyindoleacetaldehyde <=> 5-Hydroxyindoleacetate. 5-Hydroxyindoleacetaldehyde + NAD+ + H2O <=> 5-Hydroxyindoleacetate + H+ + NADH (R04903, EC 1.2.1.3). Catalysed by aldehyde dehydrogenase (NAD+): D0T90_07360.
- L-Selenocysteine <=> L-Selenocystathionine. O-Phosphorylhomoserine + L-Selenocysteine <=> L-Selenocystathionine + Orthophosphate (R04944, EC 2.5.1.48). Catalysed by cystathionine gamma-synthase: D0T90_01355.
- Selenohomocysteine <=> L-Selenomethionine. Selenohomocysteine + 5-Methyltetrahydropteroyltri-L-glutamate <=> L-Selenomethionine + Tetrahydropteroyltri-L-glutamate (R09365, EC 2.1.1.14). Catalysed by 5-methyltetrahydropteroyltriglutamate--homocysteine methyltransferase: D0T90_01490.
- L-Selenomethionine <=> Selenomethionyl-tRNA(Met). ATP + L-Selenomethionine + tRNA(Met) <=> AMP + Diphosphate + Selenomethionyl-tRNA(Met) (R04773, EC 6.1.1.10). Catalysed by methionyl-tRNA synthetase: D0T90_05455.
- L-Selenocysteine <=> L-Selenocystathionine. O-Succinyl-L-homoserine + L-Selenocysteine <=> L-Selenocystathionine + Succinate (R04946, EC 2.5.1.48). Catalysed by cystathionine gamma-synthase: D0T90_01355.
- Guanosine 3'-phosphate <=> Guanosine. Guanosine 3'-phosphate + H2O <=> Guanosine + Orthophosphate (R02148, EC 3.1.3.6). Catalysed by 5'/3'-nucleotidase: surE.
- trans-3-Chloroacrylic acid <=> trans-3-Chloroallyl aldehyde. trans-3-Chloroallyl aldehyde + H2O <=> trans-3-Chloroacrylic acid + 2 H+ (R05237, EC 1.2.1.3). Catalysed by aldehyde dehydrogenase (NAD+): D0T90_07360.
- trans-3-Chloroallyl aldehyde <=> trans-3-Chloro-2-propene-1-ol. trans-3-Chloro-2-propene-1-ol + NAD+ <=> trans-3-Chloroallyl aldehyde + NADH + H+ (R05233, EC 1.1.1.1). Catalysed by S-(hydroxymethyl)glutathione dehydrogenase / alcohol dehydrogenase: D0T90_00265; alcohol dehydrogenase, propanol-preferring: adhP.
- cis-3-Chloroacrylic acid <=> cis-3-Chloroallyl aldehyde. cis-3-Chloroallyl aldehyde + H2O <=> cis-3-Chloroacrylic acid + 2 H+ (R05238, EC 1.2.1.3). Catalysed by aldehyde dehydrogenase (NAD+): D0T90_07360.
- cis-3-Chloroallyl aldehyde <=> cis-3-Chloro-2-propene-1-ol. cis-3-Chloro-2-propene-1-ol + NAD+ <=> cis-3-Chloroallyl aldehyde + NADH + H+ (R05234, EC 1.1.1.1). Catalysed by S-(hydroxymethyl)glutathione dehydrogenase / alcohol dehydrogenase: D0T90_00265; alcohol dehydrogenase, propanol-preferring: adhP.
- Chloroacetic acid <=> Chloroacetaldehyde. Chloroacetaldehyde + NAD+ + H2O <=> Chloroacetic acid + NADH + H+ (R05286, EC 1.2.1.3). Catalysed by aldehyde dehydrogenase (NAD+): D0T90_07360.
- 1-(1-Alkenyl)-sn-glycero-3-phosphoethanolamine <=> O-1-Alk-1-enyl-2-acyl-sn-glycero-3-phosphoethanolamine. O-1-Alk-1-enyl-2-acyl-sn-glycero-3-phosphoethanolamine + H2O <=> 1-(1-Alkenyl)-sn-glycero-3-phosphoethanolamine + Carboxylate (R07379, EC 3.1.1.4). Catalysed by phospholipase A1/A2: D0T90_07240.
- FADH2 <=> FAD. FADH2 + NAD+ <=> FAD + NADH + H+ (R09748, EC 1.5.1.36). Catalysed by flavin reductase (NADH): hpaC.
- Reduced riboflavin <=> Riboflavin. Reduced riboflavin + NAD+ <=> Riboflavin + NADH + H+ (R09750, EC 1.5.1.36). Catalysed by flavin reductase (NADH): hpaC.
- Propan-2-ol <=> Acetone. Propan-2-ol + NAD+ <=> Acetone + NADH + H+ (R10703, EC 1.1.1.-). Catalysed by alcohol dehydrogenase: D0T90_00025.
- L-Allothreonine <=> L-2-Amino-3-oxobutanoic acid. L-Allothreonine + NADP+ <=> L-2-Amino-3-oxobutanoic acid + NADPH + H+ (R10851, EC 1.1.1.381). Catalysed by 3-hydroxy acid dehydrogenase / malonic semialdehyde reductase: D0T90_00170.
- (S)-2-Aminobutanoate <=> 2-Oxobutanoate. (S)-2-Aminobutanoate + 2-Oxoglutarate <=> 2-Oxobutanoate + L-Glutamate (R10991, EC 2.6.1.42). Catalysed by branched-chain amino acid aminotransferase: ilvE.
- (S)-2-Aminobutanoate <=> gamma-L-Glutamyl-L-2-aminobutyrate. ATP + L-Glutamate + (S)-2-Aminobutanoate <=> ADP + Orthophosphate + gamma-L-Glutamyl-L-2-aminobutyrate (R10993, EC 6.3.2.2). Catalysed by glutamate---cysteine ligase: gshA.
- gamma-L-Glutamyl-L-2-aminobutyrate <=> Ophthalmate. ATP + gamma-L-Glutamyl-L-2-aminobutyrate + Glycine <=> ADP + Orthophosphate + Ophthalmate (R10994, EC 6.3.2.3). Catalysed by glutathione synthase: gshB.
- H. pylori KDO2-lipid IVA <=> Stearoyl-KDO2-lipid IVA. Octadecanoyl-[acyl-carrier protein] + H. pylori KDO2-lipid IVA <=> Stearoyl-KDO2-lipid IVA + Acyl-carrier protein (R12193, EC 2.3.1.-). Catalysed by Kdo2-lipid IVA lauroyltransferase/acyltransferase: D0T90_07770.
- Acyl-[acyl-carrier protein] <=> Acyl phosphate. Acyl-[acyl-carrier protein] + Orthophosphate <=> Acyl phosphate + Acyl-carrier protein (R12240, EC 2.3.1.274). Catalysed by phosphate acyltransferase: plsX (D0T90_06250).
- Acyl-[acyl-carrier protein] + Malonyl-[acyl-carrier protein] <=> 3-Oxoacyl-[acyl-carrier protein] + CO2 + Acyl-carrier protein (R02768, EC 2.3.1.179). Catalysed by 3-oxoacyl-[acyl-carrier-protein] synthase II: fabF.

[Other genes on the map]
- ccoN (D0T90_02445): cytochrome-c oxidase, cbb3-type subunit I [K00404; EC 7.1.1.9]
- ccoO (D0T90_02450): cytochrome-c oxidase, cbb3-type subunit II [K00405]
- ccoP (D0T90_02460): cytochrome-c oxidase, cbb3-type subunit III [K00406]
- D0T90_02455: CcoQ/FixQ family Cbb3-type cytochrome c oxidase assembly chaperone [K00407]
- petA (D0T90_03545): ubiquinol-cytochrome c reductase iron-sulfur subunit [K00411; EC 7.1.1.8]
- D0T90_03540: cytochrome bc complex cytochrome b subunit [K00412]
- D0T90_03535: cytochrome c1 [K00413]
- D0T90_04140: F0F1 ATP synthase subunit alpha [K02111; EC 7.1.2.2, 7.2.2.1]
- atpD (D0T90_04130): F0F1 ATP synthase subunit beta [K02112; EC 7.1.2.2, 7.2.2.1]
- D0T90_04145: F0F1 ATP synthase subunit delta [K02113]
- D0T90_04125: F0F1 ATP synthase subunit epsilon [K02114]
- D0T90_04135: F0F1 ATP synthase subunit gamma [K02115]
- waaC (D0T90_04755): lipopolysaccharide heptosyltransferase I [K02841; EC 2.4.99.23]
- waaF (D0T90_07955): lipopolysaccharide heptosyltransferase II [K02843; EC 2.4.99.24]
- rfaQ (D0T90_07400): putative lipopolysaccharide heptosyltransferase III [K02849; EC 2.4.99.25]
- D0T90_03690: penicillin-binding protein 2 [K03587; EC 3.4.16.4]
- mtgA (D0T90_03360): monofunctional biosynthetic peptidoglycan transglycosylase [K03814; EC 2.4.99.28]
- D0T90_07040: penicillin-binding protein 1A [K05366; EC 2.4.99.28, 3.4.16.4]
- mrdA (D0T90_07510): penicillin-binding protein 2 [K05515; EC 3.4.16.4]
- D0T90_00440: D-alanyl-D-alanine carboxypeptidase [K07258; EC 3.4.16.4]
- dacB (D0T90_06730): D-alanyl-D-alanine carboxypeptidase/D-alanyl-D-alanine-endopeptidase [K07259; EC 3.4.16.4, 3.4.21.-]

[Modules complete in this genome]
- Valine/isoleucine biosynthesis, pyruvate => valine / 2-oxobutanoate => isoleucine (M00019)
- Cysteine biosynthesis, serine => cysteine (M00021)
- Shikimate pathway, phosphoenolpyruvate + erythrose-4P => chorismate (M00022)
- Tryptophan biosynthesis, chorismate => tryptophan (M00023)
- Phenylalanine biosynthesis, chorismate => phenylpyruvate => phenylalanine (M00024)
- Tyrosine biosynthesis, chorismate => HPP => tyrosine (M00025)
- Tetrahydrofolate biosynthesis, GTP => THF (M00126)
- Histidine biosynthesis, PRPP => histidine (M00026)
- Ornithine biosynthesis, glutamate => ornithine (M00028)
- De novo purine biosynthesis, PRPP + glutamine => IMP (M00048)
- Adenine ribonucleotide biosynthesis, IMP => ADP,ATP (M00049)
- Guanine ribonucleotide biosynthesis, IMP => GDP,GTP (M00050)
- De novo pyrimidine biosynthesis, glutamine (+ PRPP) => UMP (M00051)
- Pyrimidine ribonucleotide biosynthesis, UMP => UDP/UTP,CDP/CTP (M00052)
- Cytochrome c oxidase, cbb3-type (M00156)
- Deoxyribonucleotide biosynthesis, ADP/GDP/CDP/UDP => dATP/dGTP/dCTP/dUTP (M00053)
- beta-Oxidation, acyl-CoA synthesis (M00086)
- CMP-KDO biosynthesis, ribulose-5P => CMP-KDO (M00063)
- ADP-LDmanHep biosynthesis, sedoheptulose-7P => ADP-LDmanHep (M00064)
- C1-unit interconversion, prokaryotes (M00140)
- NADH:quinone oxidoreductase, prokaryotes (M00144)
- Succinate dehydrogenase, prokaryotes (M00149)
- Citrate cycle, first carbon oxidation, oxaloacetate => 2-oxoglutarate (M00010)
- Citrate cycle, second carbon oxidation, 2-oxoglutarate => oxaloacetate (M00011)
- Glycolysis, core module involving three-carbon compounds (M00002)
- Pentose phosphate pathway (Pentose phosphate cycle) (M00004)
- PRPP biosynthesis, ribose-5P => PRPP (M00005)
- Pentose phosphate pathway, oxidative phase, glucose-6P => ribulose-5P (M00006)
- Glutathione biosynthesis, glutamate => glutathione (M00118)
- Pentose phosphate pathway, non-oxidative phase, fructose-6P => ribose-5P (M00007)
- Entner-Doudoroff pathway, glucose-6P => glyceraldehyde-3P + pyruvate (M00008)
- Citrate cycle (TCA cycle, Krebs cycle) (M00009)
- Proline biosynthesis, glutamate => proline (M00015)
- Lysine biosynthesis, succinyl-DAP pathway, aspartate => lysine (M00016)
- Threonine biosynthesis, aspartate => homoserine => threonine (M00018)
- Coenzyme A biosynthesis, pantothenate => CoA (M00120)
- Heme biosynthesis, plants and bacteria, glutamate => heme (M00121)
- Cytochrome bc1 complex respiratory unit (M00151)
- UDP-Glc biosynthesis, Glc => UDP-Glc (M00549)
- Glycine cleavage system (M00621)
- Isoleucine biosynthesis, threonine => 2-oxobutanoate => isoleucine (M00570)
- Pimeloyl-ACP biosynthesis, BioC-BioH pathway, malonyl-ACP => pimeloyl-ACP (M00572)
- F-type ATPase, prokaryotes and chloroplasts (M00157)
- Phosphate acetyltransferase-acetate kinase pathway, acetyl-CoA => acetate (M00579)
- Leucine biosynthesis, 2-oxoisovalerate => 2-oxoisocaproate (M00432)
- Fatty acid biosynthesis, initiation (M00082)
- Fatty acid biosynthesis, elongation (M00083)
- CAM (Crassulacean acid metabolism), dark (M00168)
- Pyruvate oxidation, pyruvate => acetyl-CoA (M00307)
- Phosphatidylethanolamine (PE) biosynthesis, PA => PS => PE (M00093)
- Arginine biosynthesis, ornithine => arginine (M00844)
- Siroheme biosynthesis, glutamyl-tRNA => siroheme (M00846)
- dTDP-L-Rha biosynthesis, Glc-1P => dTDP-L-Rha (M00793)
- Lipoic acid biosynthesis, plants and bacteria, octanoyl-ACP => dihydrolipoyl-E2/H (M00881)
- Pyrimidine deoxyribonucleotide biosynthesis, UDP => dTTP (M00938)
- Proline degradation, proline => glutamate (M00970)
- UDP-GlcNAc biosynthesis, prokaryotes, Fru-6P => UDP-GlcNAc (M00909)
- Thiamine salvage pathway, HMP/HET => TMP (M00899)
- UDP-MurNAc biosynthesis, Fru-6P => UDP-MurNAc (M00995)
- PreQ1 biosynthesis, GTP => 7-Aminomethyl-7-deazaguanine (M00988)
- UDP-MurNAc biosynthesis, anhMurNAc => UDP-MurNAc (M00996)
- Methylcitrate cycle (M00982)
